MegaModel for ASV00196;seqs=148906;samples=129 from 1 members (ModelSEED/MicrobiomeNotebooks): Cell wall biosynthesis
Organism: Holdemanella biformis DSM 3989
28 reactions and 9 genes.
The model file names no subsystems; reactions are grouped by the subsystem or pathway that their identifiers have in BiGG, VMH, KEGG or MetaCyc, so a group may be only a fragment of its pathway.

1. CDP-glycerol polyglycerophosphate glycerophosphotransferase
   N-Acetyl-beta-D-mannosaminyl-1,4-N-acetyl-D- glucosaminyldiphosphoundecaprenol + 45 CDPglycerol <-> 45 CMP + 45 H+ + Prenol-45n teichoic acid  (cytosol)
   Genes: 518637.5.peg.1750 and 518637.5.peg.1751

2. D-alanine-polyphosphoribitol ligase
   Prenol-45n teichoic acid + 45 D-alanine + 45 ATP -> Prenol-45n teichoic acid-alanine substituted + 45 AMP + 45 H2O + 45 Diphosphate  (cytosol)

3. Teichoic acid D-alanine substituted export
   Peptidoglycan polymer (n-1 subunits) + Prenol-45n teichoic acid-alanine substituted <-> glycerol teichoic acid (n=45), linked, D-ala substituted + Undecaprenyl phosphate  (cytosol)
   Genes: 518637.5.peg.116 and 518637.5.peg.1747 and 518637.5.peg.1748

4. Teichoic acid glucose substituted export
   Peptidoglycan polymer (n-1 subunits) + Prenol-45n teichoic acid-glucose substituted <-> glycerol teichoic acid (n=45), linked, glucose substituted + Undecaprenyl phosphate  (cytosol)
   Genes: 518637.5.peg.116 and 518637.5.peg.1747 and 518637.5.peg.1748

5. Teichoic acid unsubstituted export
   Peptidoglycan polymer (n-1 subunits) + Prenol-45n teichoic acid <-> glycerol teichoic acid (n=45), linked, unsubstituted + Undecaprenyl phosphate  (cytosol)
   Genes: 518637.5.peg.116 and 518637.5.peg.1747 and 518637.5.peg.1748

6. Polyglycerol-phosphate alpha-glucosyltransferase
   45 UDPglucose + Prenol-45n teichoic acid <-> Prenol-45n teichoic acid-glucose substituted + 45 H+ + 45 UDP  (cytosol)

7. Hexadecanoyl(palmitoyl)-glycerol-3-phosphate O-acyltransferase
   Glycerol 3-phosphate + fa6coa,Iso-C16:0 CoA Isohexadecanoyl-CoA <-> 1-hexadecanoyl-sn-glycerol 3-phosphate + CoA  (cytosol)
   Genes: 518637.5.peg.704

8. Peptidoglycan subunit synthesis
   Peptidoglycan polymer (n-1 subunits) + H+ + Undecaprenyl-diphospho-N-acetylmuramoyl-(N-acetylglucosamine)-L-ala-D-glu-meso-2,6-diaminopimeloyl-D-ala-D-ala -> Peptidoglycan polymer (n subunits) + Undecaprenyl diphosphate + CO2  (cytosol)
   Genes: 518637.5.peg.225 or 518637.5.peg.481

9. Tetradecanoyl-CoA(myristoyl)-glycerol-3-phosphate O-acyltransferase
   Glycerol 3-phosphate + Tetradecanoyl-CoA (n-C14:0CoA) <-> 1-tetradecanoyl-sn-glycerol 3-phosphate + CoA  (cytosol)
   Genes: 518637.5.peg.704

10. myristoyl-lipoteichoic acid synthesis (n=24), linked, unsubstituted, EC 2.7.8.12
   Diglucosyl-1,2 dimyristoylglycerol + 24 CDPglycerol <-> Myristoyllipoteichoic acid (n=24), linked, unsubstituted + 24 CMP + 24 H+  (cytosol)
   Genes: 518637.5.peg.1750 and 518637.5.peg.1751

11. myristoyl-lipoteichoic acid synthesis (n=24), linked, N-acetylglucosamine substituted, EC 2.7.8.-
   Myristoyllipoteichoic acid (n=24), linked, unsubstituted + 24 UDP-N-acetyl-alpha-D-glucosamine(2-) <-> Myristoyllipoteichoic acid (n=24), linked, N-acetyl-D-glucosamine + 24 H+ + 24 UDP  (cytosol)
   Genes: 518637.5.peg.2125

12. palmitoyl-lipoteichoic acid synthesis (n=24), linked, unsubstituted, EC 2.7.8.12
   Diglucosyl-1,2 dipalmitoylglycerol + 24 CDPglycerol <-> Palmitoyllipoteichoic acid (n=24), linked, unsubstituted + 24 CMP + 24 H+  (cytosol)
   Genes: 518637.5.peg.1750 and 518637.5.peg.1751

13. palmitoyl-lipoteichoic acid synthesis (n=24), linked, N-acetylglucosamine substituted, EC 2.7.8.-
   Palmitoyllipoteichoic acid (n=24), linked, unsubstituted + 24 UDP-N-acetyl-alpha-D-glucosamine(2-) <-> Palmitoyllipoteichoic acid (n=24), linked, N-acetyl-D-glucosamine + 24 H+ + 24 UDP  (cytosol)
   Genes: 518637.5.peg.2125

14. stearoyl-lipoteichoic acid synthesis (n=24), linked, unsubstituted, EC 2.7.8.12
   Diglucosyl-1,2 distearoylglycerol + 24 CDPglycerol <-> Stearoyllipoteichoic acid (n=24), linked, unsubstituted + 24 CMP + 24 H+  (cytosol)
   Genes: 518637.5.peg.1750 and 518637.5.peg.1751

15. stearoyl-lipoteichoic acid synthesis (n=24), linked, N-acetylglucosamine substituted, EC 2.7.8.-
   Stearoyllipoteichoic acid (n=24), linked, unsubstituted + 24 UDP-N-acetyl-alpha-D-glucosamine(2-) <-> Stearoyllipoteichoic acid (n=24), linked, N-acetyl-D-glucosamine + 24 H+ + 24 UDP  (cytosol)
   Genes: 518637.5.peg.2125

16. anteisopentadecanoyl-lipoteichoic acid synthesis (n=24), linked, unsubstituted, EC 2.7.8.12
   Diglucosyl-1,2 dianteisopentadecanoylglycerol + 24 CDPglycerol <-> Anteisopentadecanoyllipoteichoic acid (n=24), linked, unsubstituted + 24 CMP + 24 H+  (cytosol)
   Genes: 518637.5.peg.1750 and 518637.5.peg.1751

17. anteisopentadecanoyl-lipoteichoic acid synthesis (n=24), linked, N-acetylglucosamine substituted, EC 2.7.8.-
   Anteisopentadecanoyllipoteichoic acid (n=24), linked, unsubstituted + 24 UDP-N-acetyl-alpha-D-glucosamine(2-) <-> Anteisopentadecanoyllipoteichoic acid (n=24), linked, N-acetyl-D-glucosamine + 24 H+ + 24 UDP  (cytosol)
   Genes: 518637.5.peg.2125

18. anteisoheptadecanoyl-lipoteichoic acid synthesis (n=24), linked, unsubstituted, EC 2.7.8.12
   Diglucosyl-1,2 dianteisoheptadecanoylglycerol + 24 CDPglycerol <-> Anteisoheptadecanoyllipoteichoic acid (n=24), linked, unsubstituted + 24 CMP + 24 H+  (cytosol)
   Genes: 518637.5.peg.1750 and 518637.5.peg.1751

19. anteisoheptadecanoyl-lipoteichoic acid synthesis (n=24), linked, N-acetylglucosamine substituted, EC 2.7.8.-
   Anteisoheptadecanoyllipoteichoic acid (n=24), linked, unsubstituted + 24 UDP-N-acetyl-alpha-D-glucosamine(2-) <-> Anteisoheptadecanoyllipoteichoic acid (n=24), linked, N-acetyl-D-glucosamine + 24 H+ + 24 UDP  (cytosol)
   Genes: 518637.5.peg.2125

20. isotetradecanoyl-lipoteichoic acid synthesis (n=24), linked, unsubstituted, EC 2.7.8.12
   Diglucosyl-1,2 diisotetradecanoylglycerol + 24 CDPglycerol <-> Isotetradecanoyllipoteichoic acid (n=24), linked, unsubstituted + 24 CMP + 24 H+  (cytosol)
   Genes: 518637.5.peg.1750 and 518637.5.peg.1751

21. isotetradecanoyl-lipoteichoic acid synthesis (n=24), linked, N-acetylglucosamine substituted, EC 2.7.8.-
   Isotetradecanoyllipoteichoic acid (n=24), linked, unsubstituted + 24 UDP-N-acetyl-alpha-D-glucosamine(2-) <-> Isotetradecanoyllipoteichoic acid (n=24), linked, N-acetyl-D-glucosamine + 24 H+ + 24 UDP  (cytosol)
   Genes: 518637.5.peg.2125

22. isopentadecanoyl-lipoteichoic acid synthesis (n=24), linked, unsubstituted, EC 2.7.8.12
   Diglucosyl-1,2 diisopentadecanoylglycerol + 24 CDPglycerol <-> Isopentadecanoyllipoteichoic acid (n=24), linked, unsubstituted + 24 CMP + 24 H+  (cytosol)
   Genes: 518637.5.peg.1750 and 518637.5.peg.1751

23. isopentadecanoyl-lipoteichoic acid synthesis (n=24), linked, N-acetylglucosamine substituted, EC 2.7.8.-
   Isopentadecanoyllipoteichoic acid (n=24), linked, unsubstituted + 24 UDP-N-acetyl-alpha-D-glucosamine(2-) <-> Isopentadecanoyllipoteichoic acid (n=24), linked, N-acetyl-D-glucosamine + 24 H+ + 24 UDP  (cytosol)
   Genes: 518637.5.peg.2125

24. isohexadecanoyl-lipoteichoic acid synthesis (n=24), linked, unsubstituted, EC 2.7.8.12
   Diglucosyl-1,2 diisohexadecanoylglycerol + 24 CDPglycerol <-> Isohexadecanoyllipoteichoic acid (n=24), linked, unsubstituted + 24 CMP + 24 H+  (cytosol)
   Genes: 518637.5.peg.1750 and 518637.5.peg.1751

25. isohexadecanoyl-lipoteichoic acid synthesis (n=24), linked, N-acetylglucosamine substituted, EC 2.7.8.-
   Isohexadecanoyllipoteichoic acid (n=24), linked, unsubstituted + 24 UDP-N-acetyl-alpha-D-glucosamine(2-) <-> Isohexadecanoyllipoteichoic acid (n=24), linked, N-acetyl-D-glucosamine + 24 H+ + 24 UDP  (cytosol)
   Genes: 518637.5.peg.2125

26. isoheptadecanoyl-lipoteichoic acid synthesis (n=24), linked, unsubstituted, EC 2.7.8.12
   Diglucosyl-1,2 diisoheptadecanoylglycerol + 24 CDPglycerol <-> Isoheptadecanoyllipoteichoic acid (n=24), linked, unsubstituted + 24 CMP + 24 H+  (cytosol)
   Genes: 518637.5.peg.1750 and 518637.5.peg.1751

27. isoheptadecanoyl-lipoteichoic acid synthesis (n=24), linked, N-acetylglucosamine substituted, EC 2.7.8.-
   Isoheptadecanoyllipoteichoic acid (n=24), linked, unsubstituted + 24 UDP-N-acetyl-alpha-D-glucosamine(2-) <-> Isoheptadecanoyllipoteichoic acid (n=24), linked, N-acetyl-D-glucosamine + 24 H+ + 24 UDP  (cytosol)
   Genes: 518637.5.peg.2125

28. Minor teichoic acid synthesis (n=30)
   30 UDP-N-acetyl-D-galactosamine(2-) + H2O + 30 UDPglucose <-> minor teichoic acid (acetylgalactosamine glucose phosphate, n=30) + 30 UDP + 30 UMP  (cytosol)

Genes: 518637.5.peg.1750, 518637.5.peg.1751, 518637.5.peg.704, 518637.5.peg.225, 518637.5.peg.481, 518637.5.peg.2125, 518637.5.peg.116, 518637.5.peg.1747, 518637.5.peg.1748